One subsystem of Lactobacillus farciminis KCTC 3681 = DSM 20184 (Tjmoutinho/Lactobacillus), a genome-scale metabolic model of Companilactobacillus farciminis KCTC 3681 = DSM 20184: 4 reactions and 4 genes.
The model file names no subsystems; reactions are grouped by the subsystem or pathway that their identifiers have in BiGG, VMH, KEGG or MetaCyc, so a group may be only a fragment of its pathway.

1. L-cysteinylglycine dipeptidase, EC 3.4.11.1, 3.4.11.2, 3.4.11.23
   H2O + Cys-Gly <-> Glycine + L-Cysteine  (cytosol)
   Genes: 936140_._5_._peg_._168 or 936140_._5_._peg_._343

2. glutathione gamma-glutamylaminopeptidase, EC 2.3.2.2, 3.4.19.13
   L-Glutamate + Cys-Gly -> H2O + GSH  (cytosol)

3. Glutathione:hydrogen-peroxide oxidoreductase, EC 1.11.1.9
   H2O2 + 2 GSH -> 2 H2O + Oxidized glutathione  (cytosol)
   Genes: 936140_._5_._peg_._1104 or 936140_._5_._peg_._1104

4. Thiosulfate:thiol sulfurtransferase, EC 2.8.1.3
   2 GSH + H2S2O3 <-> H+ + Sulfite + Oxidized glutathione + H2S  (cytosol)
   Genes: 936140_._5_._peg_._1883

Subsystem: Glutathione metabolism